Propanoate metabolism in Salmonella enterica subsp enterica serovar Agona str 05 O 06
Subsystem of AGORA2 Salmonella enterica subsp enterica serovar Agona str 05 O 06, a genome-scale metabolic model of Salmonella enterica subsp enterica serovar Agona str 05 O 06, version 2.01. It holds 16 reactions and 35 genes.

reaction | equation | compartment | EC | gene rule | PMID
12PPDSDH: S Propane 1 2 diol dehydratase | (S)-propane-1,2-diol => Water + Propanal | cytosol | 4.2.1.28 | (SA05_RS16955 or WP_001256899.1) or (WP_001090597.1 or SA05_RS16945) or (WP_000405048.1 or SA05_RS16950) | -
2HBO: 2-Hydroxybutyrate:NAD+ Oxidoreductase | 2-Hydroxybutyrate + Nicotinamide adenine dinucleotide <=> 2-Oxobutanoate + proton + Nicotinamide adenine dinucleotide - reduced | cytosol | 1.1.1.27 | SA05_RS19685 | -
OBTFL: 2-Oxobutanoate formate lyase | 2-Oxobutanoate + Coenzyme A => Formate + Propanoyl-CoA | cytosol | 2.3.1.54 | (SA05_RS24695 or SA05_RS10530 or SA05_RS15990) or SA05_RS24695 | -
MCITS: 2-Methylcitrate Synthase | Water + Oxaloacetate + Propanoyl-CoA => 2-methylcitrate(3-) + Coenzyme A + proton | cytosol | 2.3.3.5 | (SA05_RS23345 or WP_000132749.1) or SA05_RS18870 | -
MCITD: 2-methylcitrate dehydratase | 2-methylcitrate(3-) => (Z)-but-2-ene-1,2,3-tricarboxylate + Water | cytosol | 4.2.1.79 | SA05_RS23340 or WP_000107078.1 | -
MICITD: 2-methylisocitrate dehydratase | (Z)-but-2-ene-1,2,3-tricarboxylate + Water => (2S,3R)-3-hydroxybutane-1,2,3-tricarboxylate | cytosol | 4.2.1.99 | - | -
MCITL2: methylisocitrate lyase | (2S,3R)-3-hydroxybutane-1,2,3-tricarboxylate <=> Pyruvate + Succinate | cytosol | 4.1.3.30 | SA05_RS23350 | -
MALCOAPYRCT: Malonyl CoA pyruvate carboxytransferase | Malonyl-CoA + Pyruvate <=> Acetyl-CoA + Oxaloacetate | cytosol | - | SA05_RS25225 | -
PYRCT: S 2 Methyl 3 oxopropanoyl CoA pyruvate carboxyltransferase | (S)-methylmalonyl-CoA(5-) + Pyruvate <=> Oxaloacetate + Propanoyl-CoA | cytosol | - | SA05_RS25225 | -
PTA2: Phosphate acetyltransferase | hydrogenphosphate + Propanoyl-CoA => Coenzyme A + Propanoyl phosphate | cytosol | 2.3.1.8 | SA05_RS17710 or WP_000086692.1 | -
PPAKr: Propionate kinase | ADP + Propanoyl phosphate <=> ATP + Propionate | cytosol | 2.7.2.1 | (SA05_RS24700 or SA05_RS17715 or WP_000095689.1) or (WP_000120647.1 or WP_001001854.1 or SA05_RS24700) or SA05_RS16870 or (WP_000120647.1 or SA05_RS24700 or WP_001001854.1) | -
ACCOAL: Acetate Coenzyme A Ligase (ADP-Forming) | ATP + Coenzyme A + Propionate => ADP + hydrogenphosphate + Propanoyl-CoA | cytosol | 6.2.1.13 | (SA05_RS21785 or WP_000083877.1) and (WP_000010212.1 or SA05_RS23335) | -
ACS2: Acetyl Coenzyme A Synthase (Propionate) | ATP + Coenzyme A + Propionate => AMP + Propanoyl-CoA + Diphosphate | cytosol | 6.2.1.17 | WP_000010212.1 or SA05_RS23335 | -
3HPPD: 3-Hydroxypropionate Dehydrogenase | 3-hydroxypropionate + Nicotinamide adenine dinucleotide <=> proton + 3-oxopropanoate + Nicotinamide adenine dinucleotide - reduced | cytosol | 1.1.1.59 | SA05_RS15885 | -
MMSAD5: 3-Oxopropanoate:NADP+ oxidoreductase (decarboxylating, CoA-acetylating) | Coenzyme A + 3-oxopropanoate + Nicotinamide adenine dinucleotide phosphate <=> proton + Malonyl-CoA + Nicotinamide adenine dinucleotide phosphate - reduced | cytosol | - | WP_000799940.1 or WP_001289141.1 or SA05_RS11035 | -
AACOAT: Acetoacetyl Coenzyme A:Acetate Coa-Transferase | Acetoacetate + ATP + Coenzyme A => Acetoacetyl-CoA + AMP + Diphosphate | cytosol | 6.2.1.16 | unknown gene and (SA05_RS13155 or WP_001532413.1) | -